Arginine Biosynthesis in Shewanella halifaxensis
Subsystem of Shewanella_halifaxensis_HAW-EB4_SEED_model (yw595/SEED), a genome-scale metabolic model of Shewanella halifaxensis. It holds 8 reactions and 9 genes.

reaction | equation | compartment | EC | gene rule | PMID
N2-Acetyl-L-ornithine:2-oxoglutarate aminotransferase | 2-Oxoglutarate + N-Acetylornithine <-> L-Glutamate + 2-Acetamido-5-oxopentanoate | cytosol | 2.6.1.11 | peg.3575 | -
Acetyl-CoA:L-glutamate N-acetyltransferase | Acetyl-CoA + L-Glutamate -> CoA + H+ + N-Acetyl-L-glutamate | cytosol | 2.3.1.1 | peg.431 | -
ATP:N-acetyl-L-glutamate 5-phosphotransferase | ATP + H+ + N-Acetyl-L-glutamate <-> ADP + n-acetylglutamyl-phosphate | cytosol | 2.7.2.8 | peg.4056 | -
N-Acetyl-L-glutamate-5-semialdehyde:NADP+ 5-oxidoreductase | NADPH + n-acetylglutamyl-phosphate -> NADP + Phosphate + 2-Acetamido-5-oxopentanoate | cytosol | 1.2.1.38 | peg.4057 | -
N2-Acetyl-L-ornithine amidohydrolase | H2O + N-Acetylornithine <-> Acetate + Ornithine | cytosol | 3.5.1.16 | peg.4058 | -
Carbamoyl-phosphate:L-ornithine carbamoyltransferase | Ornithine + Carbamoylphosphate -> Phosphate + 2 H+ + Citrulline | cytosol | 2.1.3.3 | (peg.4055) or (peg.686) | -
L-Citrulline:L-aspartate ligase (AMP-forming) | ATP + L-Aspartate + Citrulline <-> PPi + AMP + L-Argininosuccinate | cytosol | 6.3.4.5 | peg.4054 | -
N-(L-Argininosuccinate) arginie-lyase | L-Argininosuccinate <-> L-Arginine + Fumarate | cytosol | 4.3.2.1 | peg.4053 | -